Zeatin biosynthesis in Mycoplasma penetrans (strain HF-2)
Subsystem of Path2Models BMID000000141275, a genome-scale metabolic model of Mycoplasma penetrans (strain HF-2). It holds 1 reaction and 1 gene.
The model assigns no subsystems; reactions are grouped by the KEGG pathway of their KEGG reaction, so a group may be only a fragment of its pathway. Arrows are two-way because the pipeline did not curate directions.

1. delta2-isopentenyl-diphosphate:tRNA isopentenyltransferase (MNXR59223_i), EC 2.5.1.75, 2.5.1.8
   Dimethylallyl diphosphate + polynucleotide <=> diphosphate(3-) + tRNA containing 6-isopentenyladenosine  (intracellular)
   Genes: MYPE5020